Metabolic pathways - Vibrio gazogenes (part 2 of 9)
KEGG pathway vga01100
Organism: Vibrio gazogenes (Prokaryotes > Bacteria > other Gammaproteobacteria > Vibrio)
The steps and any description are KEGG's general ones. This genome's genes are matched to them by orthology.

Pentose phosphate pathway (Pentose phosphate cycle) (module M00004, complete in this genome)
4. D-Ribulose 5-phosphate <=> D-Xylulose 5-phosphate (R01529, EC 5.1.3.1). Catalysed by ribulose-phosphate 3-epimerase: BSQ33_10365.
5. From the product of step 3: D-Ribulose 5-phosphate <=> D-Ribose 5-phosphate. D-Ribose 5-phosphate <=> D-Ribulose 5-phosphate (R01056, EC 5.3.1.6). Catalysed by ribose 5-phosphate isomerase A: BSQ33_11240.
6. D-Ribose 5-phosphate + D-Xylulose 5-phosphate <=> Sedoheptulose 7-phosphate + D-Glyceraldehyde 3-phosphate. Sedoheptulose 7-phosphate + D-Glyceraldehyde 3-phosphate <=> D-Ribose 5-phosphate + D-Xylulose 5-phosphate (R01641, EC 2.2.1.1). Catalysed by transketolase: BSQ33_06155, BSQ33_17585.
7. Sedoheptulose 7-phosphate + D-Glyceraldehyde 3-phosphate <=> D-Erythrose 4-phosphate + D-Fructose 6-phosphate (R08575, EC 2.2.1.2). Catalysed by transaldolase: BSQ33_17580.
8. D-Erythrose 4-phosphate + D-Xylulose 5-phosphate <=> D-Fructose 6-phosphate + D-Glyceraldehyde 3-phosphate. D-Fructose 6-phosphate + D-Glyceraldehyde 3-phosphate <=> D-Erythrose 4-phosphate + D-Xylulose 5-phosphate (R01067, EC 2.2.1.1). Catalysed by transketolase: BSQ33_06155, BSQ33_17585.
9. D-Fructose 6-phosphate <=> alpha-D-Glucose 6-phosphate. alpha-D-Glucose 6-phosphate <=> D-Fructose 6-phosphate (R13199, EC 5.3.1.9). Catalysed by glucose-6-phosphate isomerase: BSQ33_07000.
10. alpha-D-Glucose 6-phosphate <=> beta-D-Glucose 6-phosphate (R02739, EC 5.1.3.15, 5.3.1.9). Catalysed by glucose-6-phosphate 1-epimerase: BSQ33_14515; glucose-6-phosphate isomerase: BSQ33_07000.

Citrate cycle (TCA cycle, Krebs cycle) (module M00009, complete in this genome)
1. Acetyl-CoA + Oxaloacetate <=> Citrate. Citrate + CoA <=> Acetyl-CoA + H2O + Oxaloacetate (R00351, EC 2.3.3.1, 2.3.3.5). Catalysed by citrate synthase: BSQ33_03940; 2-methylcitrate synthase: BSQ33_01465.
2. Citrate <=> Isocitrate. Citrate <=> cis-Aconitate + H2O (R01325, EC 4.2.1.3). Catalysed by aconitate hydratase 2 / 2-methylisocitrate dehydratase: BSQ33_11730, BSQ33_15295. Then: Isocitrate <=> cis-Aconitate + H2O (R01900, EC 4.2.1.3). Catalysed by aconitate hydratase 2 / 2-methylisocitrate dehydratase: BSQ33_11730, BSQ33_15295. Alternatively: Citrate <=> Isocitrate (R01324, EC 4.2.1.3). Catalysed by aconitate hydratase 2 / 2-methylisocitrate dehydratase: BSQ33_11730, BSQ33_15295.
3. Isocitrate <=> 2-Oxoglutarate. Isocitrate + NADP+ <=> Oxalosuccinate + NADPH + H+ (R01899, EC 1.1.1.42). Catalysed by isocitrate dehydrogenase: BSQ33_02605. Then: Oxalosuccinate <=> 2-Oxoglutarate + CO2 (R00268, EC 1.1.1.42). Catalysed by isocitrate dehydrogenase: BSQ33_02605. Alternatively: Isocitrate + NADP+ <=> 2-Oxoglutarate + CO2 + NADPH + H+ (R00267, EC 1.1.1.42). Catalysed by isocitrate dehydrogenase: BSQ33_02605.
4. 2-Oxoglutarate + Enzyme N6-(lipoyl)lysine => [Dihydrolipoyllysine-residue succinyltransferase] S-succinyldihydrolipoyllysine. 2-Oxoglutarate + Thiamin diphosphate <=> 3-Carboxy-1-hydroxypropyl-ThPP + CO2 (R00621, EC 1.2.4.2). Catalysed by 2-oxoglutarate dehydrogenase E1 component: BSQ33_03915. Then: 3-Carboxy-1-hydroxypropyl-ThPP + Enzyme N6-(lipoyl)lysine <=> [Dihydrolipoyllysine-residue succinyltransferase] S-succinyldihydrolipoyllysine + Thiamin diphosphate (R03316, EC 1.2.4.2). Catalysed by 2-oxoglutarate dehydrogenase E1 component: BSQ33_03915. Alternatively: 2-Oxoglutarate + Enzyme N6-(lipoyl)lysine <=> [Dihydrolipoyllysine-residue succinyltransferase] S-succinyldihydrolipoyllysine + CO2 (R01700, EC 1.2.4.2). Catalysed by 2-oxoglutarate dehydrogenase E1 component: BSQ33_03915.
5. [Dihydrolipoyllysine-residue succinyltransferase] S-succinyldihydrolipoyllysine => Succinyl-CoA + Enzyme N6-(dihydrolipoyl)lysine. Succinyl-CoA + Enzyme N6-(dihydrolipoyl)lysine <=> CoA + [Dihydrolipoyllysine-residue succinyltransferase] S-succinyldihydrolipoyllysine (R02570, EC 2.3.1.61). Catalysed by 2-oxoglutarate dehydrogenase E2 component (dihydrolipoamide succinyltransferase): BSQ33_03910.
6. Enzyme N6-(dihydrolipoyl)lysine <=> Enzyme N6-(lipoyl)lysine. Enzyme N6-(dihydrolipoyl)lysine + NAD+ <=> Enzyme N6-(lipoyl)lysine + NADH + H+ (R07618, EC 1.8.1.4). Catalysed by dihydrolipoyl dehydrogenase: BSQ33_11580.
7. Succinyl-CoA <=> Succinate. ATP + Succinate + CoA <=> ADP + Orthophosphate + Succinyl-CoA (R00405, EC 6.2.1.5). Catalysed by succinyl-CoA synthetase alpha subunit: BSQ33_03900; succinyl-CoA synthetase beta subunit: BSQ33_03905.
8. Succinate <=> Fumarate. Quinone + Succinate <=> Hydroquinone + Fumarate (R02164, EC 1.3.5.1). Catalysed by succinate dehydrogenase flavoprotein subunit: BSQ33_03925; succinate dehydrogenase iron-sulfur subunit: sdhB (BSQ33_03920); succinate dehydrogenase cytochrome b subunit: BSQ33_03935; succinate dehydrogenase membrane anchor subunit: BSQ33_03930; succinate dehydrogenase flavoprotein subunit: BSQ33_10235, BSQ33_14395; succinate dehydrogenase iron-sulfur subunit: BSQ33_10230, BSQ33_14390; succinate dehydrogenase subunit C: BSQ33_10225, BSQ33_14385; succinate dehydrogenase subunit D: BSQ33_10220, BSQ33_14380.
9. Fumarate <=> (S)-Malate. (S)-Malate <=> Fumarate + H2O (R01082, EC 4.2.1.2). Catalysed by fumarate hydratase, class I: BSQ33_01525; fumarate hydratase, class II: aspA (BSQ33_12235).
10. (S)-Malate <=> Oxaloacetate. (S)-Malate + NAD+ <=> Oxaloacetate + NADH + H+ (R00342, EC 1.1.1.37). Catalysed by malate dehydrogenase: BSQ33_06520.

Valine/isoleucine biosynthesis, pyruvate => valine / 2-oxobutanoate => isoleucine (module M00019, complete in this genome)
1. Pyruvate <=> (S)-2-Acetolactate. (S)-2-Acetolactate + CO2 <=> 2 Pyruvate (R00226, EC 2.2.1.6). Catalysed by acetolactate synthase I/II/III large subunit: BSQ33_08445, BSQ33_09075, BSQ33_11195, BSQ33_13905; acetolactate synthase I/III small subunit: BSQ33_11200; acetolactate synthase II small subunit: BSQ33_09070.
2. (S)-2-Acetolactate <=> 3-Hydroxy-3-methyl-2-oxobutanoic acid (R05071, EC 1.1.1.86). Catalysed by ketol-acid reductoisomerase: BSQ33_09235.
3. 3-Hydroxy-3-methyl-2-oxobutanoic acid => (R)-2,3-Dihydroxy-3-methylbutanoate. (R)-2,3-Dihydroxy-3-methylbutanoate + NADP+ <=> 3-Hydroxy-3-methyl-2-oxobutanoic acid + NADPH + H+ (R04440, EC 1.1.1.86). Catalysed by ketol-acid reductoisomerase: BSQ33_09235.
  Alternative to steps 2-3: (S)-2-Acetolactate => (R)-2,3-Dihydroxy-3-methylbutanoate. (R)-2,3-Dihydroxy-3-methylbutanoate + NADP+ <=> (S)-2-Acetolactate + NADPH + H+ (R04439, EC 1.1.1.86). Catalysed by ketol-acid reductoisomerase: BSQ33_09235.
4. (R)-2,3-Dihydroxy-3-methylbutanoate <=> 3-Methyl-2-oxobutanoic acid. (R)-2,3-Dihydroxy-3-methylbutanoate <=> 3-Methyl-2-oxobutanoic acid + H2O (R04441, EC 4.2.1.9). Catalysed by dihydroxy-acid dehydratase: BSQ33_09060.
5. 3-Methyl-2-oxobutanoic acid <=> L-Valine. L-Valine + 2-Oxoglutarate <=> 3-Methyl-2-oxobutanoic acid + L-Glutamate (R01214, EC 2.6.1.42). Catalysed by branched-chain amino acid aminotransferase: BSQ33_00370, BSQ33_09065, BSQ33_21070.
6. New starting compound: 2-Oxobutanoate <=> (S)-2-Aceto-2-hydroxybutanoate. Pyruvate + 2-Oxobutanoate <=> (S)-2-Aceto-2-hydroxybutanoate + CO2 (R08648, EC 2.2.1.6). Catalysed by acetolactate synthase I/II/III large subunit: BSQ33_08445, BSQ33_09075, BSQ33_11195, BSQ33_13905; acetolactate synthase I/III small subunit: BSQ33_11200; acetolactate synthase II small subunit: BSQ33_09070.
7. (S)-2-Aceto-2-hydroxybutanoate <=> (R)-3-Hydroxy-3-methyl-2-oxopentanoate (R05069, EC 1.1.1.86). Catalysed by ketol-acid reductoisomerase: BSQ33_09235.
8. (R)-3-Hydroxy-3-methyl-2-oxopentanoate => (R)-2,3-Dihydroxy-3-methylpentanoate. (R)-2,3-Dihydroxy-3-methylpentanoate + NADP+ <=> (R)-3-Hydroxy-3-methyl-2-oxopentanoate + NADPH + H+ (R05068, EC 1.1.1.86). Catalysed by ketol-acid reductoisomerase: BSQ33_09235.
9. (R)-2,3-Dihydroxy-3-methylpentanoate <=> (S)-3-Methyl-2-oxopentanoic acid. (R)-2,3-Dihydroxy-3-methylpentanoate <=> (S)-3-Methyl-2-oxopentanoic acid + H2O (R05070, EC 4.2.1.9). Catalysed by dihydroxy-acid dehydratase: BSQ33_09060.
10. (S)-3-Methyl-2-oxopentanoic acid <=> L-Isoleucine. L-Isoleucine + 2-Oxoglutarate <=> (S)-3-Methyl-2-oxopentanoic acid + L-Glutamate (R02199, EC 2.6.1.42). Catalysed by branched-chain amino acid aminotransferase: BSQ33_00370, BSQ33_09065, BSQ33_21070.

Heme biosynthesis, plants and bacteria, glutamate => heme (module M00121, complete in this genome)
1. L-Glutamate <=> L-Glutamyl-tRNA(Glu). tRNA(Glu) + L-Glutamate + ATP <=> L-Glutamyl-tRNA(Glu) + Diphosphate + AMP (R05578, EC 6.1.1.17). Catalysed by glutamyl-tRNA synthetase: BSQ33_04580.
2. L-Glutamyl-tRNA(Glu) <=> (S)-4-Amino-5-oxopentanoate. L-Glutamyl-tRNA(Glu) + NADPH + H+ <=> (S)-4-Amino-5-oxopentanoate + tRNA(Glu) + NADP+ (R04109, EC 1.2.1.70). Catalysed by glutamyl-tRNA reductase: BSQ33_04325.
3. (S)-4-Amino-5-oxopentanoate <=> 5-Aminolevulinate. 5-Aminolevulinate <=> (S)-4-Amino-5-oxopentanoate (R02272, EC 5.4.3.8). Catalysed by glutamate-1-semialdehyde 2,1-aminomutase: BSQ33_11760.
4. 5-Aminolevulinate <=> Porphobilinogen. 2 5-Aminolevulinate <=> Porphobilinogen + 2 H2O (R00036, EC 4.2.1.24). Catalysed by porphobilinogen synthase: BSQ33_08305.
5. Porphobilinogen <=> Hydroxymethylbilane. 4 Porphobilinogen + H2O <=> Hydroxymethylbilane + 4 Ammonia (R00084, EC 2.5.1.61). Catalysed by hydroxymethylbilane synthase: BSQ33_08250.
6. Hydroxymethylbilane <=> Uroporphyrinogen III. Hydroxymethylbilane <=> Uroporphyrinogen III + H2O (R03165, EC 4.2.1.75). Catalysed by uroporphyrinogen-III synthase: BSQ33_08255.
7. Uroporphyrinogen III <=> Coproporphyrinogen III. Uroporphyrinogen III <=> Coproporphyrinogen III + 4 CO2 (R03197, EC 4.1.1.37). Catalysed by uroporphyrinogen decarboxylase: BSQ33_07230.
8. Coproporphyrinogen III <=> Protoporphyrinogen IX. Coproporphyrinogen III + Oxygen <=> Protoporphyrinogen IX + 2 CO2 + 2 H2O (R03220, EC 1.3.3.3). Catalysed by coproporphyrinogen III oxidase: BSQ33_09175. Alternatively: Coproporphyrinogen III + 2 S-Adenosyl-L-methionine <=> Protoporphyrinogen IX + 2 CO2 + 2 L-Methionine + 2 5'-Deoxyadenosine (R06895, EC 1.3.98.3). Catalysed by oxygen-independent coproporphyrinogen III oxidase: BSQ33_08270.
9. Protoporphyrinogen IX <=> Protoporphyrin. Protoporphyrinogen IX + 3 Quinone <=> Protoporphyrin + 3 Hydroquinone (R09489, EC 1.3.5.3). Catalysed by menaquinone-dependent protoporphyrinogen oxidase: BSQ33_08715.
10. Protoporphyrin <=> Heme. Protoporphyrin + Fe2+ <=> Heme + 2 H+ (R00310, EC 4.98.1.1). Catalysed by protoporphyrin/coproporphyrin ferrochelatase: BSQ33_13780.

Prodigiosin biosynthesis, L-proline => prodigiosin (module M00837, complete in this genome)
1. L-Proline <=> L-Prolyl-[pcp]. L-Proline + Peptidyl-carrier protein + ATP <=> L-Prolyl-[pcp] + AMP + Diphosphate (R06746, EC 6.2.1.53). Catalysed by L-proline---[L-prolyl-carrier protein] ligase: BSQ33_00995; peptidyl carrier protein: BSQ33_00985.
2. L-Prolyl-[pcp] <=> Pyrrole-2-carbonyl-[pcp]. L-Prolyl-[pcp] + 2 Electron-transferring flavoprotein <=> Pyrrole-2-carbonyl-[pcp] + 2 Reduced electron-transferring flavoprotein (R06747, EC 1.3.8.14). Catalysed by L-prolyl-PCP dehydrogenase: BSQ33_17325.
3. Pyrrole-2-carbonyl-[pcp] <=> Pyrrolyl-2-carboxyl-S-[acyl-carrier protein]. Pyrrole-2-carbonyl-[pcp] + Acyl-carrier protein <=> Pyrrolyl-2-carboxyl-S-[acyl-carrier protein] + Peptidyl-carrier protein (R11665, EC 2.3.1.-). Catalysed by beta-ketoacyl ACP synthase: BSQ33_01000.
4. Pyrrolyl-2-carboxyl-S-[acyl-carrier protein] <=> 4-Hydroxy-2,2'-bipyrrole-5-methanol. Pyrrolyl-2-carboxyl-S-[acyl-carrier protein] + Malonyl-CoA + L-Serine <=> 4-Hydroxy-2,2'-bipyrrole-5-methanol + CoA + Acyl-carrier protein + 2 CO2 + H2O (R11667). Catalysed by 4-hydroxy-2,2'-bipyrrole-5-methanol synthase: BSQ33_00990.
5. 4-Hydroxy-2,2'-bipyrrole-5-methanol <=> 4-Hydroxy-2,2'-bipyrrole-5-carbaldehyde. 4-Hydroxy-2,2'-bipyrrole-5-methanol + NADP+ <=> 4-Hydroxy-2,2'-bipyrrole-5-carbaldehyde + NADPH + H+ (R11668). Catalysed by 4-hydroxy-2,2'-bipyrrole-5-methanol dehydrogenase: BSQ33_01015. Alternatively: 4-Hydroxy-2,2'-bipyrrole-5-methanol + NAD+ <=> 4-Hydroxy-2,2'-bipyrrole-5-carbaldehyde + NADH + H+ (R11669). Catalysed by 4-hydroxy-2,2'-bipyrrole-5-methanol dehydrogenase: BSQ33_01015.
6. 4-Hydroxy-2,2'-bipyrrole-5-carbaldehyde <=> 4-Methoxy-2,2'-bipyrrole-5-carbaldehyde. 4-Hydroxy-2,2'-bipyrrole-5-carbaldehyde + S-Adenosyl-L-methionine <=> 4-Methoxy-2,2'-bipyrrole-5-carbaldehyde + S-Adenosyl-L-homocysteine (R11670, EC 2.1.1.-). Catalysed by 4-hydroxy-2,2'-bipyrrole-5-carbaldehyde O-methyltransferase: BSQ33_00980.
7. New starting compound: trans-2-Octenal <=> (S)-3-Acetyloctanal. Pyruvate + trans-2-Octenal <=> (S)-3-Acetyloctanal + CO2 (R11141, EC 2.2.1.12). Catalysed by 3-acetyloctanal synthase: BSQ33_00970.
8. (S)-3-Acetyloctanal <=> 2-Methyl-3-n-amyl-dihydropyrrole. (S)-3-Acetyloctanal + Amino acid <=> 2-Methyl-3-n-amyl-dihydropyrrole + 2-Oxo acid (R11672, EC 2.6.1.-). Catalysed by 3-acetyloctanal aminotransferase: BSQ33_00975.
9. 2-Methyl-3-n-amyl-dihydropyrrole <=> 2-Methyl-3-n-amyl-pyrrole. 2-Methyl-3-n-amyl-dihydropyrrole + FAD <=> 2-Methyl-3-n-amyl-pyrrole + FADH2 (R11661). Catalysed by 2-methyl-3-n-amyl-dihydropyrrolel dehydrogenase: BSQ33_00960.
10. 4-Methoxy-2,2'-bipyrrole-5-carbaldehyde + 2-Methyl-3-n-amyl-pyrrole <=> Prodigiosin. 4-Methoxy-2,2'-bipyrrole-5-carbaldehyde + 2-Methyl-3-n-amyl-pyrrole + ATP <=> Prodigiosin + ADP + Orthophosphate (R11662). Catalysed by prodigiosin/undecylprodigiosin synthetase: BSQ33_00965.

Histidine biosynthesis, PRPP => histidine (module M00026, complete in this genome)
1. 5-Phospho-alpha-D-ribose 1-diphosphate <=> 1-(5-Phospho-D-ribosyl)-ATP. 1-(5-Phospho-D-ribosyl)-ATP + Diphosphate <=> ATP + 5-Phospho-alpha-D-ribose 1-diphosphate (R01071, EC 2.4.2.17). Catalysed by ATP phosphoribosyltransferase: BSQ33_02650.
2. 1-(5-Phospho-D-ribosyl)-ATP <=> Phosphoribosyl-AMP. 1-(5-Phospho-D-ribosyl)-ATP + H2O <=> Phosphoribosyl-AMP + Diphosphate (R04035, EC 3.6.1.31). Catalysed by phosphoribosyl-AMP cyclohydrolase / phosphoribosyl-ATP pyrophosphohydrolase: BSQ33_02615.
3. Phosphoribosyl-AMP <=> 5-(5-Phospho-D-ribosylaminoformimino)-1-(5-phosphoribosyl)-imidazole-4-carboxamide. Phosphoribosyl-AMP + H2O <=> 5-(5-Phospho-D-ribosylaminoformimino)-1-(5-phosphoribosyl)-imidazole-4-carboxamide (R04037, EC 3.5.4.19). Catalysed by phosphoribosyl-AMP cyclohydrolase / phosphoribosyl-ATP pyrophosphohydrolase: BSQ33_02615.
4. 5-(5-Phospho-D-ribosylaminoformimino)-1-(5-phosphoribosyl)-imidazole-4-carboxamide <=> N-(5'-Phospho-D-1'-ribulosylformimino)-5-amino-1-(5''-phospho-D-ribosyl)-4-imidazolecarboxamide (R04640, EC 5.3.1.16). Catalysed by phosphoribosylformimino-5-aminoimidazole carboxamide ribotide isomerase: BSQ33_02625.
5. N-(5'-Phospho-D-1'-ribulosylformimino)-5-amino-1-(5''-phospho-D-ribosyl)-4-imidazolecarboxamide <=> D-erythro-1-(Imidazol-4-yl)glycerol 3-phosphate. N-(5'-Phospho-D-1'-ribulosylformimino)-5-amino-1-(5''-phospho-D-ribosyl)-4-imidazolecarboxamide + L-Glutamine <=> D-erythro-1-(Imidazol-4-yl)glycerol 3-phosphate + 1-(5'-Phosphoribosyl)-5-amino-4-imidazolecarboxamide + L-Glutamate (R04558, EC 4.3.2.10). Catalysed by imidazole glycerol-phosphate synthase subunit HisF: BSQ33_02620; imidazole glycerol-phosphate synthase subunit HisH: BSQ33_02630.
6. D-erythro-1-(Imidazol-4-yl)glycerol 3-phosphate <=> 3-(Imidazol-4-yl)-2-oxopropyl phosphate. D-erythro-1-(Imidazol-4-yl)glycerol 3-phosphate <=> 3-(Imidazol-4-yl)-2-oxopropyl phosphate + H2O (R03457, EC 4.2.1.19). Catalysed by imidazoleglycerol-phosphate dehydratase / histidinol-phosphatase: BSQ33_02635.
7. 3-(Imidazol-4-yl)-2-oxopropyl phosphate <=> L-Histidinol phosphate. L-Histidinol phosphate + 2-Oxoglutarate <=> 3-(Imidazol-4-yl)-2-oxopropyl phosphate + L-Glutamate (R03243, EC 2.6.1.9). Catalysed by histidinol-phosphate aminotransferase: BSQ33_02640.
8. L-Histidinol phosphate <=> L-Histidinol. L-Histidinol phosphate + H2O <=> L-Histidinol + Orthophosphate (R03013, EC 3.1.3.15). Catalysed by imidazoleglycerol-phosphate dehydratase / histidinol-phosphatase: BSQ33_02635.
9. L-Histidinol <=> L-Histidinal. L-Histidinol + NAD+ <=> L-Histidinal + NADH + H+ (R03012, EC 1.1.1.23). Catalysed by histidinol dehydrogenase: BSQ33_02645.
10. L-Histidinal <=> L-Histidine. L-Histidinal + H2O + NAD+ <=> L-Histidine + NADH + H+ (R01163, EC 1.1.1.23). Catalysed by histidinol dehydrogenase: BSQ33_02645.

KDO2-lipid A biosynthesis, Raetz pathway, LpxL-LpxM type (module M00060, complete in this genome)
1. UDP-N-acetyl-alpha-D-glucosamine <=> UDP-3-O-(3-hydroxytetradecanoyl)-N-acetylglucosamine. (3R)-3-Hydroxytetradecanoyl-[acyl-carrier protein] + UDP-N-acetyl-alpha-D-glucosamine <=> Acyl-carrier protein + UDP-3-O-(3-hydroxytetradecanoyl)-N-acetylglucosamine (R04567, EC 2.3.1.129). Catalysed by UDP-N-acetylglucosamine acyltransferase: BSQ33_04705.
2. UDP-3-O-(3-hydroxytetradecanoyl)-N-acetylglucosamine <=> UDP-3-O-(3-hydroxytetradecanoyl)-D-glucosamine. UDP-3-O-(3-hydroxytetradecanoyl)-N-acetylglucosamine + H2O <=> UDP-3-O-(3-hydroxytetradecanoyl)-D-glucosamine + Acetate (R04587, EC 3.5.1.108). Catalysed by UDP-3-O-[3-hydroxymyristoyl] N-acetylglucosamine deacetylase: BSQ33_05265.
3. UDP-3-O-(3-hydroxytetradecanoyl)-D-glucosamine <=> UDP-2,3-bis(3-hydroxytetradecanoyl)glucosamine. UDP-3-O-(3-hydroxytetradecanoyl)-D-glucosamine + (3R)-3-Hydroxytetradecanoyl-[acyl-carrier protein] <=> UDP-2,3-bis(3-hydroxytetradecanoyl)glucosamine + Acyl-carrier protein (R04550, EC 2.3.1.191). Catalysed by UDP-3-O-[3-hydroxymyristoyl] glucosamine N-acyltransferase: BSQ33_04715.
4. UDP-2,3-bis(3-hydroxytetradecanoyl)glucosamine <=> Lipid X. UDP-2,3-bis(3-hydroxytetradecanoyl)glucosamine + H2O <=> UMP + Lipid X (R04549, EC 3.6.1.54). Catalysed by UDP-2,3-diacylglucosamine hydrolase: BSQ33_15130.
5. UDP-2,3-bis(3-hydroxytetradecanoyl)glucosamine + Lipid X <=> Lipid A disaccharide. UDP-2,3-bis(3-hydroxytetradecanoyl)glucosamine + Lipid X <=> UDP + Lipid A disaccharide (R04606, EC 2.4.1.182). Catalysed by lipid-A-disaccharide synthase: BSQ33_04700.
6. Lipid A disaccharide <=> 2,3,2'3'-Tetrakis(3-hydroxytetradecanoyl)-D-glucosaminyl-1,6-beta-D-glucosamine 1,4'-bisphosphate. ATP + Lipid A disaccharide <=> ADP + 2,3,2'3'-Tetrakis(3-hydroxytetradecanoyl)-D-glucosaminyl-1,6-beta-D-glucosamine 1,4'-bisphosphate (R04657, EC 2.7.1.130). Catalysed by tetraacyldisaccharide 4'-kinase: BSQ33_15040.
7. 2,3,2'3'-Tetrakis(3-hydroxytetradecanoyl)-D-glucosaminyl-1,6-beta-D-glucosamine 1,4'-bisphosphate <=> 3-Deoxy-D-manno-octulosonyl-lipid IV(A). 2,3,2'3'-Tetrakis(3-hydroxytetradecanoyl)-D-glucosaminyl-1,6-beta-D-glucosamine 1,4'-bisphosphate + CMP-3-deoxy-D-manno-octulosonate <=> 3-Deoxy-D-manno-octulosonyl-lipid IV(A) + CMP (R04658, EC 2.4.99.12). Catalysed by 3-deoxy-D-manno-octulosonic-acid transferase: BSQ33_09735.
8. 3-Deoxy-D-manno-octulosonyl-lipid IV(A) <=> KDO2-lipid IVA. 3-Deoxy-D-manno-octulosonyl-lipid IV(A) + CMP-3-deoxy-D-manno-octulosonate <=> KDO2-lipid IVA + CMP (R05074, EC 2.4.99.13). Catalysed by 3-deoxy-D-manno-octulosonic-acid transferase: BSQ33_09735.
9. KDO2-lipid IVA <=> Lauroyl-KDO2-lipid IV(A). Dodecanoyl-[acyl-carrier protein] + KDO2-lipid IVA <=> Lauroyl-KDO2-lipid IV(A) + Acyl-carrier protein (R05146, EC 2.3.1.241). Catalysed by Kdo2-lipid IVA lauroyltransferase/acyltransferase: BSQ33_09655.
10. Lauroyl-KDO2-lipid IV(A) <=> KDO2-lipid A. Tetradecanoyl-[acp] + Lauroyl-KDO2-lipid IV(A) <=> KDO2-lipid A + Acyl-carrier protein (R05075, EC 2.3.1.243). Catalysed by lauroyl-Kdo2-lipid IVA myristoyltransferase: BSQ33_09650.

Glycolysis (Embden-Meyerhof pathway), glucose => pyruvate (module M00001, complete in this genome)
1. alpha-D-Glucose <=> alpha-D-Glucose 6-phosphate. ATP + alpha-D-Glucose <=> ADP + alpha-D-Glucose 6-phosphate (R01786, EC 2.7.1.2). Catalysed by glucokinase: BSQ33_01985.
2. alpha-D-Glucose 6-phosphate <=> D-Fructose 6-phosphate. Reaction R13199 (BSQ33_07000), as in step 9 of module M00004.
3. D-Fructose 6-phosphate <=> D-Fructose 1,6-bisphosphate. ATP + D-Fructose 6-phosphate <=> ADP + D-Fructose 1,6-bisphosphate (R00756, EC 2.7.1.11). Catalysed by 6-phosphofructokinase 1: BSQ33_10085, BSQ33_13160.
4. D-Fructose 1,6-bisphosphate <=> Glycerone phosphate + D-Glyceraldehyde 3-phosphate (R01068, EC 4.1.2.13). Catalysed by fructose-bisphosphate aldolase, class II: BSQ33_06140, BSQ33_13145.
5. Glycerone phosphate <=> D-Glyceraldehyde 3-phosphate. D-Glyceraldehyde 3-phosphate <=> Glycerone phosphate (R01015, EC 5.3.1.1). Catalysed by triosephosphate isomerase (TIM): BSQ33_10175.
6. D-Glyceraldehyde 3-phosphate <=> 3-Phospho-D-glyceroyl phosphate. D-Glyceraldehyde 3-phosphate + Orthophosphate + NAD+ <=> 3-Phospho-D-glyceroyl phosphate + NADH + H+ (R01061, EC 1.2.1.12). Catalysed by glyceraldehyde 3-phosphate dehydrogenase (phosphorylating): BSQ33_14520, BSQ33_17495.
7. 3-Phospho-D-glyceroyl phosphate <=> 3-Phospho-D-glycerate. ATP + 3-Phospho-D-glycerate <=> ADP + 3-Phospho-D-glyceroyl phosphate (R01512, EC 2.7.2.3). Catalysed by phosphoglycerate kinase: BSQ33_06145.
8. 3-Phospho-D-glycerate <=> 2-Phospho-D-glycerate. 2-Phospho-D-glycerate <=> 3-Phospho-D-glycerate (R01518, EC 5.4.2.12). Catalysed by 2,3-bisphosphoglycerate-independent phosphoglycerate mutase: BSQ33_07215.
9. 2-Phospho-D-glycerate <=> Phosphoenolpyruvate. 2-Phospho-D-glycerate <=> Phosphoenolpyruvate + H2O (R00658, EC 4.2.1.11). Catalysed by enolase 1/2/3: BSQ33_11385.
10. Phosphoenolpyruvate <=> Pyruvate. ATP + Pyruvate <=> ADP + Phosphoenolpyruvate (R00200, EC 2.7.1.40). Catalysed by pyruvate kinase: BSQ33_06125, BSQ33_14270.

Lysine biosynthesis, succinyl-DAP pathway, aspartate => lysine (module M00016, complete in this genome)
1. L-Aspartate <=> 4-Phospho-L-aspartate. ATP + L-Aspartate <=> ADP + 4-Phospho-L-aspartate (R00480, EC 2.7.2.4). Catalysed by aspartate kinase: BSQ33_05540, BSQ33_06795, BSQ33_20860; bifunctional aspartokinase / homoserine dehydrogenase 1: BSQ33_05150; bifunctional aspartokinase / homoserine dehydrogenase 2: metL (BSQ33_10105).
2. 4-Phospho-L-aspartate <=> L-Aspartate 4-semialdehyde. L-Aspartate 4-semialdehyde + Orthophosphate + NADP+ <=> 4-Phospho-L-aspartate + NADPH + H+ (R02291, EC 1.2.1.11). Catalysed by aspartate-semialdehyde dehydrogenase: BSQ33_03990, BSQ33_14150.
3. L-Aspartate 4-semialdehyde <=> (2S,4S)-4-Hydroxy-2,3,4,5-tetrahydrodipicolinate. L-Aspartate 4-semialdehyde + Pyruvate <=> (2S,4S)-4-Hydroxy-2,3,4,5-tetrahydrodipicolinate + H2O (R10147, EC 4.3.3.7). Catalysed by 4-hydroxy-tetrahydrodipicolinate synthase: BSQ33_01235, BSQ33_01255, BSQ33_03650, BSQ33_04245.
4. (2S,4S)-4-Hydroxy-2,3,4,5-tetrahydrodipicolinate <=> 2,3,4,5-Tetrahydrodipicolinate. 2,3,4,5-Tetrahydrodipicolinate + NAD+ + H2O <=> (2S,4S)-4-Hydroxy-2,3,4,5-tetrahydrodipicolinate + NADH + H+ (R04198, EC 1.17.1.8). Catalysed by 4-hydroxy-tetrahydrodipicolinate reductase: BSQ33_05245. Alternatively: 2,3,4,5-Tetrahydrodipicolinate + NADP+ + H2O <=> (2S,4S)-4-Hydroxy-2,3,4,5-tetrahydrodipicolinate + NADPH + H+ (R04199, EC 1.17.1.8). Catalysed by 4-hydroxy-tetrahydrodipicolinate reductase: BSQ33_05245.
5. 2,3,4,5-Tetrahydrodipicolinate <=> N-Succinyl-2-L-amino-6-oxoheptanedioate. Succinyl-CoA + 2,3,4,5-Tetrahydrodipicolinate + H2O <=> CoA + N-Succinyl-2-L-amino-6-oxoheptanedioate (R04365, EC 2.3.1.117). Catalysed by 2,3,4,5-tetrahydropyridine-2,6-dicarboxylate N-succinyltransferase: BSQ33_05015.
6. N-Succinyl-2-L-amino-6-oxoheptanedioate <=> N-Succinyl-LL-2,6-diaminoheptanedioate. N-Succinyl-LL-2,6-diaminoheptanedioate + 2-Oxoglutarate <=> N-Succinyl-2-L-amino-6-oxoheptanedioate + L-Glutamate (R04475, EC 2.6.1.17). Catalysed by acetylornithine/N-succinyldiaminopimelate aminotransferase: BSQ33_10485.
7. N-Succinyl-LL-2,6-diaminoheptanedioate <=> LL-2,6-Diaminoheptanedioate. N-Succinyl-LL-2,6-diaminoheptanedioate + H2O <=> Succinate + LL-2,6-Diaminoheptanedioate (R02734, EC 3.5.1.18). Catalysed by succinyl-diaminopimelate desuccinylase: BSQ33_04225.
8. LL-2,6-Diaminoheptanedioate <=> meso-2,6-Diaminoheptanedioate (R02735, EC 5.1.1.7). Catalysed by diaminopimelate epimerase: BSQ33_08225.
9. meso-2,6-Diaminoheptanedioate <=> L-Lysine. meso-2,6-Diaminoheptanedioate <=> L-Lysine + CO2 (R00451, EC 4.1.1.20). Catalysed by diaminopimelate decarboxylase: BSQ33_08230.

Methionine biosynthesis, aspartate => homoserine => methionine (module M00017, complete in this genome)
1. L-Aspartate <=> 4-Phospho-L-aspartate. Reaction R00480 (BSQ33_05540, BSQ33_06795, BSQ33_20860, BSQ33_05150, metL), as in step 1 of module M00016.
2. 4-Phospho-L-aspartate <=> L-Aspartate 4-semialdehyde. Reaction R02291 (BSQ33_03990, BSQ33_14150), as in step 2 of module M00016.
3. L-Aspartate 4-semialdehyde <=> L-Homoserine. L-Homoserine + NAD+ <=> L-Aspartate 4-semialdehyde + NADH + H+ (R01773, EC 1.1.1.3). Catalysed by bifunctional aspartokinase / homoserine dehydrogenase 1: BSQ33_05150; bifunctional aspartokinase / homoserine dehydrogenase 2: metL. Alternatively: L-Homoserine + NADP+ <=> L-Aspartate 4-semialdehyde + NADPH + H+ (R01775, EC 1.1.1.3). Catalysed by bifunctional aspartokinase / homoserine dehydrogenase 1: BSQ33_05150; bifunctional aspartokinase / homoserine dehydrogenase 2: metL.
4. L-Homoserine <=> O-Succinyl-L-homoserine. Succinyl-CoA + L-Homoserine <=> CoA + O-Succinyl-L-homoserine (R01777, EC 2.3.1.46). Catalysed by homoserine O-succinyltransferase/O-acetyltransferase: BSQ33_02150.
5. O-Succinyl-L-homoserine <=> L-Cystathionine. O-Succinyl-L-homoserine + L-Cysteine <=> L-Cystathionine + Succinate (R03260, EC 2.5.1.48). Catalysed by cystathionine gamma-synthase: BSQ33_10110.
6. From the product of step 3: L-Homoserine <=> O-Phospho-L-homoserine. ATP + L-Homoserine <=> ADP + O-Phospho-L-homoserine (R01771, EC 2.7.1.39). Catalysed by homoserine kinase: BSQ33_05145.
7. O-Phospho-L-homoserine <=> L-Cystathionine. Reaction R13363. No gene is listed for this step.
8. L-Cystathionine <=> L-Homocysteine. L-Cystathionine + H2O <=> L-Homocysteine + Ammonia + Pyruvate (R01286, EC 4.4.1.13). Catalysed by cysteine-S-conjugate beta-lyase: BSQ33_00230.
9. L-Homocysteine <=> L-Methionine. 5-Methyltetrahydrofolate + L-Homocysteine <=> Tetrahydrofolate + L-Methionine (R00946, EC 2.1.1.13). Catalysed by 5-methyltetrahydrofolate--homocysteine methyltransferase: BSQ33_06830. Alternatively: 5-Methyltetrahydropteroyltri-L-glutamate + L-Homocysteine <=> Tetrahydropteroyltri-L-glutamate + L-Methionine (R04405, EC 2.1.1.14). Catalysed by 5-methyltetrahydropteroyltriglutamate--homocysteine methyltransferase: BSQ33_20755.

Cobalamin biosynthesis, cobyrinate a,c-diamide => cobalamin (module M00122, complete in this genome)
1. Cob(II)yrinate a,c diamide <=> Adenosyl cobyrinate a,c diamide. 2 ATP + 2 Cob(II)yrinate a,c diamide + [Reduced NADPH---hemoprotein reductase] <=> 2 Triphosphate + 2 Adenosyl cobyrinate a,c diamide + [Oxidized NADPH---hemoprotein reductase] (R12184, EC 2.5.1.17). Catalysed by cob(I)alamin adenosyltransferase: BSQ33_14010.
2. Adenosyl cobyrinate a,c diamide <=> Adenosyl cobyrinate hexaamide. Adenosyl cobyrinate a,c diamide + 4 L-Glutamine + 4 ATP + 4 H2O <=> Adenosyl cobyrinate hexaamide + 4 L-Glutamate + 4 Orthophosphate + 4 ADP (R05225, EC 6.3.5.10). Catalysed by adenosylcobyric acid synthase: BSQ33_16825.
3. Adenosyl cobyrinate hexaamide <=> Adenosyl cobinamide. ATP + Adenosyl cobyrinate hexaamide + (R)-1-Aminopropan-2-ol <=> ADP + Orthophosphate + Adenosyl cobinamide (R07302, EC 6.3.1.10). Catalysed by adenosylcobinamide-phosphate synthase: BSQ33_05210, BSQ33_16770.
4. Adenosyl cobinamide <=> Adenosyl cobinamide phosphate. Adenosyl cobinamide + ATP <=> Adenosyl cobinamide phosphate + ADP (R05221, EC 2.7.1.156). Catalysed by adenosylcobinamide kinase / adenosylcobinamide-phosphate guanylyltransferase: BSQ33_02000. Alternatively: Adenosyl cobinamide + GTP <=> Adenosyl cobinamide phosphate + GDP (R06558, EC 2.7.1.156). Catalysed by adenosylcobinamide kinase / adenosylcobinamide-phosphate guanylyltransferase: BSQ33_02000.
  Alternative to steps 3-4: Adenosyl cobyrinate hexaamide <=> Adenosyl cobinamide phosphate. Adenosyl cobyrinate hexaamide + D-1-Aminopropan-2-ol O-phosphate + ATP <=> Adenosyl cobinamide phosphate + ADP + Orthophosphate (R06529, EC 6.3.1.10). Catalysed by adenosylcobinamide-phosphate synthase: BSQ33_05210, BSQ33_16770.
5. Adenosyl cobinamide phosphate <=> Adenosine-GDP-cobinamide. Adenosyl cobinamide phosphate + GTP <=> Adenosine-GDP-cobinamide + Diphosphate (R05222, EC 2.7.7.62). Catalysed by adenosylcobinamide kinase / adenosylcobinamide-phosphate guanylyltransferase: BSQ33_02000.
